Path2Models BMID000000141943: Reactions with no subsystem (part 4 of 6)
Organism: Nitrobacter winogradskyi (strain Nb-255 / ATCC 25391)
753 reactions and 581 genes.

355. MNXR63788_i, EC 2.3.1.41
   H(+) + a palmitoyl-[acp] + malonyl-CoA <-> a 3-oxo-stearoyl-[acp] + CoA + CO(2)  (intracellular)
   Genes: MetaCyc_GJEG_33_MONOMER or MetaCyc_GJEG_1265_MONOMER or MetaCyc_GJEG_1266_MONOMER or MetaCyc_GJEG_1431_MONOMER or MetaCyc_GJEG_1717_MONOMER

356. MNXR63795_i, EC 2.3.1.41
   H(+) + a decanoyl-[acp] + malonyl-CoA <-> CoA + CO(2) + a 3-oxo-dodecanoyl-[acp]  (intracellular)
   Genes: MetaCyc_GJEG_33_MONOMER or MetaCyc_GJEG_635_MONOMER or MetaCyc_GJEG_1265_MONOMER or MetaCyc_GJEG_1266_MONOMER or MetaCyc_GJEG_1431_MONOMER or MetaCyc_GJEG_1717_MONOMER or MetaCyc_GJEG_2343_MONOMER or MetaCyc_GJEG_2733_MONOMER

357. MNXR23874_i, EC 1.1.1.100
   H(+) + NADPH + a 3-oxo-dodecanoyl-[acp] <-> a (R)-3-hydroxydodecanoyl-[acp] + NADP(+)  (intracellular)

358. MNXR23875_i, EC 4.2.1.59
   H2O + a trans dodec-2-enoyl-[acp] <-> a (R)-3-hydroxydodecanoyl-[acp]  (intracellular)

359. MNXR62742_i, EC 1.1.1.100
   H(+) + NADPH + a 3-oxo-docosapentaenoyl [acp] <-> NADP(+) + 3R-hydroxy-docosapentaenoyl [acp]  (intracellular)
   Genes: MetaCyc_GJEG_487_MONOMER or MetaCyc_GJEG_498_MONOMER or MetaCyc_GJEG_635_MONOMER or MetaCyc_GJEG_1606_MONOMER or MetaCyc_GJEG_1719_MONOMER or MetaCyc_GJEG_2058_MONOMER or MetaCyc_GJEG_2343_MONOMER or MetaCyc_GJEG_2353_MONOMER or MetaCyc_GJEG_2438_MONOMER or MetaCyc_GJEG_2733_MONOMER

360. MNXR19616_i, EC 1.1.1.100
   H(+) + NADPH + a 3-oxoacyl-[acp] <-> NADP(+) + a (3R)-3-hydroxyacyl-[acyl-carrier protein]  (intracellular)
   Genes: MetaCyc_GJEG_487_MONOMER or MetaCyc_GJEG_498_MONOMER or MetaCyc_GJEG_635_MONOMER or MetaCyc_GJEG_1606_MONOMER or MetaCyc_GJEG_1719_MONOMER or MetaCyc_GJEG_2058_MONOMER or MetaCyc_GJEG_2343_MONOMER or MetaCyc_GJEG_2353_MONOMER or MetaCyc_GJEG_2438_MONOMER or MetaCyc_GJEG_2733_MONOMER

361. MNXR19611_i, EC 4.2.1.59
   H2O + a trans-2-enoyl-[acyl-carrier protein] <-> a (3R)-3-hydroxyacyl-[acyl-carrier protein]  (intracellular)
   Genes: MetaCyc_GJEG_635_MONOMER or MetaCyc_GJEG_2343_MONOMER or MetaCyc_GJEG_2733_MONOMER

362. MNXR23876_i, EC 1.3.1.39
   H(+) + NADPH + a trans dodec-2-enoyl-[acp] <-> NADP(+) + a dodecanoyl-[acp]  (intracellular)

363. MNXR23952_i, EC 1.3.1.9
   H(+) + NADH(2-) + a trans dodec-2-enoyl-[acp] <-> a dodecanoyl-[acp] + NAD(+)  (intracellular)

364. MNXR61444_i, EC 1.1.1.211, 1.1.1.35
   H(+) + NADH(2-) + 3-oxo-fatty acyl-CoA(4-) <-> a (3S)-3-hydroxyacyl-CoA + NAD(+)  (intracellular)
   Genes: MetaCyc_GJEG_3045_MONOMER

365. MNXR20333_i, EC 4.2.1.17, 4.2.1.74
   H2O + a trans-2-enoyl-CoA <-> a (3S)-3-hydroxyacyl-CoA  (intracellular)
   Genes: MetaCyc_GJEG_654_MONOMER or MetaCyc_GJEG_2199_MONOMER or MetaCyc_GJEG_2295_MONOMER

366. MNXR20609_i, EC 5.1.2.3
   a (3R)-3-hydroxyacyl-CoA <-> a (3S)-3-hydroxyacyl-CoA  (intracellular)
   Genes: MetaCyc_GJEG_3045_MONOMER

367. MNXR37719_i, EC 1.5.1.-
   5,6,7,8-tetrahydrobiopterin + NAD(+) <-> H(+) + NADH(2-) + 7,8-dihydrobiopterin  (intracellular)
   Genes: MetaCyc_GJEG_1606_MONOMER

368. MNXR37718_i, EC 4.2.1.96
   4a-hydroxytetrahydrobiopterin <-> H2O + 7,8-dihydrobiopterin  (intracellular)
   Genes: MetaCyc_GJEG_2859_MONOMER

369. MNXR22364_i, EC 1.2.1.-
   2 H(+) + NADH(2-) + 3-oxo-24-ethyl-cholest-4-en-26-oate <-> 3-oxo-24-ethyl-26-al-cholest-4-ene + H2O + NAD(+)  (intracellular)

370. MNXR22365_i, EC 1.1.1.-
   H(+) + NADH(2-) + 3-oxo-24-ethyl-26-al-cholest-4-ene <-> 3-oxo-24-ethyl-26-hydroxy-cholest-4-ene + NAD(+)  (intracellular)

371. MNXR22366_i, EC 1.14.13.-
   H(+) + NADH(2-) + 3-oxo-24-ethyl-cholest-4-ene + dioxygen <-> 3-oxo-24-ethyl-26-hydroxy-cholest-4-ene + H2O + NAD(+)  (intracellular)

372. MNXR22345_i, EC 1.1.1.35
   H(+) + NADH(2-) + 3-[(3aS,4S,5R,7aS)-5-hydroxy-7a-methyl-1-oxo-octahydro-1H-inden-4-yl]-3-oxopropanoyl-CoA <-> NAD(+) + 3-[(3aS,4S,5R,7aS)-5-hydroxy-7a-methyl-1-oxo-octahydro-1H-inden-4-yl]-3-hydroxypropanoyl-CoA  (intracellular)

373. MNXR22344_i, EC 4.2.1.-
   H2O + (2E)-3-[(3aS,4S,5R,7aS)-5-hydroxy-7a-methyl-1-oxo-octahydro-1H-inden-4-yl]prop-2-enoyl-CoA <-> 3-[(3aS,4S,5R,7aS)-5-hydroxy-7a-methyl-1-oxo-octahydro-1H-inden-4-yl]-3-hydroxypropanoyl-CoA  (intracellular)

374. MNXR62675_i, EC 1.2.1.-
   H(+) + NADH(2-) + propanoyl-CoA <-> CoA + NAD(+) + propanal  (intracellular)

375. MNXR62693_i, EC 1.2.1.-
   4 H(+) + NADH(2-) + 3-oxocholest-4-en-26-oate <-> 3-oxocholest-4-en-26-al + H2O + NAD(+)  (intracellular)
   Genes: MetaCyc_GJEG_2322_MONOMER

376. MNXR62694_i, EC 1.1.1.-
   H(+) + NADH(2-) + dioxygen + 3-oxocholest-4-en-26-ol <-> 3-oxocholest-4-en-26-al + 2 H2O + NAD(+)  (intracellular)
   Genes: MetaCyc_GJEG_2322_MONOMER

377. MNXR22320_i, EC 1.1.1.35
   H(+) + NADH(2-) + 3,24-dioxocholest-4-en-26-oyl-CoA <-> NAD(+) + 24-hydroxy-3-oxocholest-4-en-26-oyl-CoA  (intracellular)

378. MNXR22319_i, EC 4.2.1.-
   H2O + 3-oxocholest-4,24-dien-26-oyl-CoA <-> 24-hydroxy-3-oxocholest-4-en-26-oyl-CoA  (intracellular)

379. Dihydrolipoamide:NAD+ oxidoreductase (MNXR55548_i), EC 1.8.1.4
   H(+) + NADH(2-) + lipoamide <-> (R)-dihydrolipoamide + NAD(+)  (intracellular)
   Genes: MetaCyc_GJEG_432_MONOMER or MetaCyc_GJEG_1848_MONOMER
   KEGG R01698

380. MNXR22918_i, EC 1.8.1.4
   H(+) + NADH(2-) + an [apo BCAA dehydrogenase E2 protein] N6-lipoyl-L-lysine <-> an [apo BCAA dehydrogenase E2 protein] N6-dihydrolipoyl-L-lysine + NAD(+)  (intracellular)
   Genes: MetaCyc_GJEG_432_MONOMER or MetaCyc_GJEG_1848_MONOMER

381. MNXR19382_i, EC 2.3.1.168
   isobutyryl-CoA + an [apo BCAA dehydrogenase E2 protein] N6-dihydrolipoyl-L-lysine <-> an [apo BCAA dehydrogenase E2 protein] N6-S-[2-methylpropanoyl]dihydrolipoyl-L-lysine + CoA  (intracellular)

382. MNXR61463_i, EC 1.2.4.4
   H(+) + 3-methyl-2-oxobutanoate + an [apo BCAA dehydrogenase E2 protein] N6-lipoyl-L-lysine <-> an [apo BCAA dehydrogenase E2 protein] N6-S-[2-methylpropanoyl]dihydrolipoyl-L-lysine + CO(2)  (intracellular)

383. MNXR63793_i, EC 2.3.1.41
   H(+) + a hexanoyl-[acp] + malonyl-CoA <-> CoA + CO(2) + a 3-oxo-octanoyl-[acp]  (intracellular)
   Genes: MetaCyc_GJEG_33_MONOMER or MetaCyc_GJEG_635_MONOMER or MetaCyc_GJEG_1265_MONOMER or MetaCyc_GJEG_1266_MONOMER or MetaCyc_GJEG_1431_MONOMER or MetaCyc_GJEG_1717_MONOMER or MetaCyc_GJEG_2343_MONOMER or MetaCyc_GJEG_2733_MONOMER

384. MNXR23868_i, EC 1.1.1.100
   H(+) + NADPH + a 3-oxo-octanoyl-[acp] <-> a (R)-3-hydroxyoctanoyl-[acp] + NADP(+)  (intracellular)

385. MNXR20007_i, EC 4.2.1.59
   H2O + a trans oct-2-enoyl-[acp] <-> a (R)-3-hydroxyoctanoyl-[acp]  (intracellular)

386. MNXR23866_i, EC 1.3.1.39
   H(+) + NADPH + a trans hex-2-enoyl-[acp] <-> NADP(+) + a hexanoyl-[acp]  (intracellular)

387. MNXR23949_i, EC 1.3.1.9
   H(+) + NADH(2-) + a trans hex-2-enoyl-[acp] <-> a hexanoyl-[acp] + NAD(+)  (intracellular)

388. MNXR24110_i, EC 1.8.1.4
   H(+) + NADH(2-) + a [pyruvate dehydrogenase E2 protein] N6-lipoyl-L-lysine <-> a [pyruvate dehydrogenase E2 protein] N6-dihydrolipoyl-L-lysine + NAD(+)  (intracellular)
   Genes: MetaCyc_GJEG_432_MONOMER or MetaCyc_GJEG_1848_MONOMER

389. MNXR24111_i, EC 2.3.1.12
   CoA + a [pyruvate dehydrogenase E2 protein] N6-S-acetyldihydrolipoyl-L-lysine <-> a [pyruvate dehydrogenase E2 protein] N6-dihydrolipoyl-L-lysine + acetyl-CoA(4-)  (intracellular)

390. MNXR62763_i
   H(+) + 3 acetyl-CoA(4-) + isobutyryl-CoA <-> 3 CoA + H2O + Δ2,5-3,4,4-trimethylpimelyl-CoA  (intracellular)

391. MNXR63950_i, EC 2.3.1.16, 2.3.1.n11
   CoA + 3-oxo-5,6-dehydrosuberyl-CoA <-> acetyl-CoA(4-) + 2,3-dehydroadipyl-CoA  (intracellular)
   Genes: MetaCyc_GJEG_3113_MONOMER

392. MNXR63951_i, EC 4.2.1.17
   H2O + 2,3-dehydroadipyl-CoA <-> 3-hydroxyadipyl-CoA  (intracellular)
   Genes: MetaCyc_GJEG_654_MONOMER or MetaCyc_GJEG_2199_MONOMER or MetaCyc_GJEG_2295_MONOMER

393. MNXR63213_i, EC 2.3.1.174
   CoA + 3-oxoadipyl-CoA(5-) <-> acetyl-CoA(4-) + succinyl-CoA  (intracellular)
   Genes: MetaCyc_GJEG_3113_MONOMER

394. MNXR64155_i, EC 2.8.3.5
   acetoacetate + succinyl-CoA <-> succinate(2-) + acetoacetyl-CoA  (intracellular)
   Genes: MetaCyc_GJEG_1031_MONOMER or MetaCyc_GJEG_1032_MONOMER

395. MNXR61623_i, EC 2.8.3.9
   acetoacetate + butanoyl-CoA <-> butyrate + acetoacetyl-CoA  (intracellular)

396. MNXR63284_i, EC 1.1.1.36
   H(+) + NADPH + acetoacetyl-CoA <-> (R)-3-hydroxybutanoyl-CoA(4-) + NADP(+)  (intracellular)
   Genes: MetaCyc_GJEG_3114_MONOMER

397. MNXR23872_i, EC 1.3.1.39
   H(+) + NADPH + a trans-Δ2-decenoyl-[acp] <-> NADP(+) + a decanoyl-[acp]  (intracellular)

398. MNXR37883_i, EC 2.3.1.41
   CO(2) + a 3-oxo-dodecanoyl-[acp] + holo-[acyl-carrier protein] <-> a decanoyl-[acp] + a malonyl-[acp]  (intracellular)
   Genes: MetaCyc_GJEG_33_MONOMER or MetaCyc_GJEG_1265_MONOMER or MetaCyc_GJEG_1266_MONOMER or MetaCyc_GJEG_1431_MONOMER or MetaCyc_GJEG_1717_MONOMER

399. MNXR23951_i, EC 1.3.1.9
   H(+) + NADH(2-) + a trans-Δ2-decenoyl-[acp] <-> a decanoyl-[acp] + NAD(+)  (intracellular)

400. MNXR22917_i, EC 1.8.1.4
   H(+) + NADH(2-) + a [2-oxoglutarate dehydrogenase E2 protein] N6-lipoyl-L-lysine <-> a [2-oxoglutarate dehydrogenase E2 protein] N6-dihydrolipoyl-L-lysine + NAD(+)  (intracellular)
   Genes: MetaCyc_GJEG_432_MONOMER or MetaCyc_GJEG_1848_MONOMER

401. MNXR61473_i, EC 1.8.1.4
   H(+) + NADH(2-) + a [lipoyl-carrier protein] N6-lipoyl-L-lysine <-> a [lipoyl-carrier protein] N6-dihydrolipoyl-L-lysine + NAD(+)  (intracellular)
   Genes: MetaCyc_GJEG_432_MONOMER or MetaCyc_GJEG_1848_MONOMER

402. MNXR64148_i, EC 1.2.1.-
   H2O + fatty aldehyde + NAD(+) <-> 2 H(+) + NADH(2-) + a straight chain 2,3,4-saturated fatty acid  (intracellular)
   Genes: MetaCyc_GJEG_2564_MONOMER

403. MNXR20704_i, EC 1.2.1.3
   H2O + octanal + NAD(+) <-> 2 H(+) + NADH(2-) + octanoate  (intracellular)
   Genes: MetaCyc_GJEG_2564_MONOMER

404. MNXR63220_i, EC 1.2.1.3
   H2O + fatty aldehyde + NAD(+) <-> H(+) + NADH(2-) + fatty acid anion  (intracellular)
   Genes: MetaCyc_GJEG_2564_MONOMER

405. Acyl phosphate phosphohydrolase (MNXR6741_i), EC 3.6.1.7
   H(+) + fatty acid anion + phosphate <-> acyl monophosphate + H2O  (intracellular)
   Genes: MetaCyc_GJEG_1767_MONOMER
   KEGG R00539

406. RXN66-479
   phytenal: C20H38O + NAD(+) + H2O <-> phytenate: C20H37O2 + NADH(2-) + 2 H(+)  (intracellular)
   Genes: MetaCyc_GJEG_2564_MONOMER

407. MNXR22348_i
   NADH(2-) + H2O <-> (6S)-6beta-hydroxy-1,4,5,6-tetrahydronicotinamide adenine dinucleotide  (intracellular)

408. MNXR22309_i, EC 1.1.1.145
   H(+) + NADH(2-) + cholest-5-en-3-one <-> cholesterol + NAD(+)  (intracellular)
   Genes: MetaCyc_GJEG_168_MONOMER

409. MNXR62414_i, EC 1.2.1.3
   2 H(+) + NADH(2-) + (2-trans-6-trans)-farnesoate <-> (2E,6E)-farnesal + H2O + NAD(+)  (intracellular)

410. MNXR64144_i, EC 1.2.1.-
   H2O + fatty aldehyde + NAD(+) <-> 2 H(+) + NADH(2-) + a 2,3,4-saturated fatty acid  (intracellular)

411. MNXR61858_i, EC 6.2.1.3
   diphosphate(3-) + AMP + a 2,3,4-saturated fatty acyl CoA <-> CoA + ATP + a 2,3,4-saturated fatty acid  (intracellular)
   Genes: MetaCyc_GJEG_635_MONOMER

412. MNXR64197_i, EC 3.1.2.2
   H2O + a 2,3,4-saturated fatty acyl CoA <-> H(+) + CoA + a 2,3,4-saturated fatty acid  (intracellular)
   Genes: MetaCyc_GJEG_79_MONOMER

413. MNXR22367_i, EC 1.1.1.145
   H(+) + NADH(2-) + 3-oxo-24-ethyl-cholest-5-ene <-> sitosterol + NAD(+)  (intracellular)
   Genes: MetaCyc_GJEG_168_MONOMER

414. MNXR24684_i, EC 1.1.1.145
   H(+) + NADH(2-) + pregn-5-ene-3,20-dione <-> pregnenolone + NAD(+)  (intracellular)
   Genes: MetaCyc_GJEG_168_MONOMER

415. MNXR24001_i, EC 1.2.1.3
   H2O + NAD(+) + 3-dimethylsulfoniopropionaldehyde <-> 2 H(+) + NADH(2-) + S,S-dimethyl-beta-propiothetin  (intracellular)
   Genes: MetaCyc_GJEG_2564_MONOMER

416. MNXR22349_i
   NADH(2-) + H2O <-> (6R)-6beta-hydroxy-1,4,5,6-tetrahydronicotinamide adenine dinucleotide  (intracellular)

417. MNXR19173_i, EC 1.1.1.145
   H(+) + NADH(2-) + a 3-oxo-δ5-steroid <-> a 3β-hydroxy-δ5-steroid + NAD(+)  (intracellular)
   Genes: MetaCyc_GJEG_168_MONOMER

418. MNXR11285_i, EC 1.1.1.145
   H(+) + NADH(2-) + 17alpha-hydroxypregn-5-ene-3,20-dione <-> 17alpha-hydroxypregnenolone + NAD(+)  (intracellular)
   Genes: MetaCyc_GJEG_168_MONOMER

419. MNXR22555_i, EC 1.2.1.3
   H2O + D-glyceraldehyde 3-phosphate + NAD(+) <-> 2 H(+) + NADH(2-) + 3-phospho-D-glycerate  (intracellular)
   Genes: MetaCyc_GJEG_2564_MONOMER

420. 4-(phosphonooxy)threonine:NAD oxidoreductase (MNXR16307_i), EC 1.1.1.262
   NADH(2-) + 3-ammonio-2-oxopropyl phosphate(1-) + CO(2) <-> 4-(phosphonooxy)-L-threonine + NAD(+)  (intracellular)
   Genes: MetaCyc_GJEG_1712_MONOMER
   KEGG R05837

421. 3-methyl-2-oxobutanoate:NAD+ oxidoreductase (CoA-mehtylpropanoylating) (MNXR3956_i), EC 1.2.1.25
   CoA + 3-methyl-2-oxobutanoate + NAD(+) <-> NADH(2-) + CO(2) + isobutyryl-CoA  (intracellular)
   Genes: MetaCyc_GJEG_1852_MONOMER
   KEGG R01210

422. R03758 (MNXR731_i), EC 1.1.1.103
   2 H(+) + L-2-amino-3-oxobutanoate <-> ammonioacetone + CO(2)  (intracellular)
   KEGG R03758

423. N -Carbamoyl-D-amino acid amidohydrolase (MNXR14978_i), EC 3.5.1.77
   CO(2) + NH4(+) + a D-amino acid <-> N-carbamoyl-D-amino acid + H2O  (intracellular)
   Genes: MetaCyc_GJEG_391_MONOMER
   KEGG R02190

424. MNXR24112_i, EC 1.2.4.1
   H(+) + pyruvate + a [pyruvate dehydrogenase E2 protein] N6-lipoyl-L-lysine <-> CO(2) + a [pyruvate dehydrogenase E2 protein] N6-S-acetyldihydrolipoyl-L-lysine  (intracellular)
   Genes: MetaCyc_GJEG_1852_MONOMER or MetaCyc_GJEG_1853_MONOMER

425. MNXR62612_i
   Thiamine diphosphate + a [pyruvate dehydrogenase E2 protein] N6-S-acetyldihydrolipoyl-L-lysine <-> a [pyruvate dehydrogenase E2 protein] N6-lipoyl-L-lysine + 2-Hydroxyethyl-ThPP  (intracellular)
   Genes: MetaCyc_GJEG_1852_MONOMER or MetaCyc_GJEG_1853_MONOMER

426. 2-Acetolactate pyruvate-lyase (carboxylating) (MNXR56370_i), EC 2.2.1.6
   pyruvate + 2-Hydroxyethyl-ThPP <-> H(+) + 2-acetyllactate + Thiamine diphosphate  (intracellular)
   Genes: Nwi_2342 or Nwi_2343 or Nwi_3016
   KEGG R03050, R04672

427. MNXR63289_i
   H(+) + 2-acetyllactate + an oxidized electron acceptor <-> CO(2) + butane-2,3-dione + AH2  (intracellular)

428. MNXR62680_i, EC 1.3.99.-
   AH2 + (2E)-3-[(3aS,4S,5R,7aS)-5-hydroxy-7a-methyl-1-oxo-octahydro-1H-inden-4-yl]prop-2-enoyl-CoA <-> 5-hydroxy-3-[(3aS,4S,5R,7aS)-7a-methyl-1,5-dioxo-octahydro-1H-inden-4-yl]propanoyl-CoA + an oxidized electron acceptor  (intracellular)

429. MNXR22342_i, EC 1.1.1.145
   H(+) + NADPH + 3-[(3aS,4S,7aS)-7a-methyl-1,5-dioxo-octahydro-1H-inden-4-yl]propanoyl-CoA <-> 5-hydroxy-3-[(3aS,4S,5R,7aS)-7a-methyl-1,5-dioxo-octahydro-1H-inden-4-yl]propanoyl-CoA + NADP(+)  (intracellular)
   Genes: MetaCyc_GJEG_168_MONOMER

430. MNXR23862_i, EC 1.3.1.39
   H(+) + NADPH + a crotonyl-[acp] <-> NADP(+) + a butyryl-[acp]  (intracellular)
   Genes: MetaCyc_GJEG_635_MONOMER or MetaCyc_GJEG_2343_MONOMER or MetaCyc_GJEG_2733_MONOMER

431. MNXR37880_i, EC 2.3.1.41
   CO(2) + a 3-oxo-hexanoyl-[acp] + holo-[acyl-carrier protein] <-> a butyryl-[acp] + a malonyl-[acp]  (intracellular)
   Genes: MetaCyc_GJEG_33_MONOMER or MetaCyc_GJEG_1265_MONOMER or MetaCyc_GJEG_1266_MONOMER or MetaCyc_GJEG_1431_MONOMER or MetaCyc_GJEG_1717_MONOMER

432. MNXR23948_i, EC 1.3.1.9
   H(+) + NADH(2-) + a crotonyl-[acp] <-> a butyryl-[acp] + NAD(+)  (intracellular)

433. MNXR23954_i, EC 1.3.1.9
   H(+) + NADH(2-) + a trans hexadecenoyl-[acp] <-> a palmitoyl-[acp] + NAD(+)  (intracellular)

434. MNXR37887_i, EC 3.1.2.14
   H2O + a palmitoyl-[acp] <-> H(+) + palmitate + holo-[acyl-carrier protein]  (intracellular)

435. MNXR64018_i, EC 2.3.1.41
   a cis-delta19-C38:1-[acp] + a malonyl-[acp] <-> a cis-delta21-3-oxo-C40:1-[acp] + CO(2) + holo-[acyl-carrier protein]  (intracellular)
   Genes: MetaCyc_GJEG_33_MONOMER or MetaCyc_GJEG_1265_MONOMER or MetaCyc_GJEG_1266_MONOMER or MetaCyc_GJEG_1431_MONOMER or MetaCyc_GJEG_1717_MONOMER

436. MNXR64033_i, EC 2.3.1.41
   a cis-delta7-C26:1-[acp] + a malonyl-[acp] <-> a cis-delta9-3-oxo-C28:1-[acp] + CO(2) + holo-[acyl-carrier protein]  (intracellular)
   Genes: MetaCyc_GJEG_33_MONOMER or MetaCyc_GJEG_1265_MONOMER or MetaCyc_GJEG_1266_MONOMER or MetaCyc_GJEG_1431_MONOMER or MetaCyc_GJEG_1717_MONOMER

437. MNXR64084_i, EC 2.3.1.41
   a cis-delta15-C34:1-[acp] + a malonyl-[acp] <-> a cis-delta17-3-oxo-C36:1-[acp] + CO(2) + holo-[acyl-carrier protein]  (intracellular)
   Genes: MetaCyc_GJEG_33_MONOMER or MetaCyc_GJEG_1265_MONOMER or MetaCyc_GJEG_1266_MONOMER or MetaCyc_GJEG_1431_MONOMER or MetaCyc_GJEG_1717_MONOMER

438. MNXR64009_i, EC 2.3.1.41
   a cis-delta17-C36:1-[acp] + a malonyl-[acp] <-> a cis-delta19-3-oxo-C38:1-[acp] + CO(2) + holo-[acyl-carrier protein]  (intracellular)
   Genes: MetaCyc_GJEG_33_MONOMER or MetaCyc_GJEG_1265_MONOMER or MetaCyc_GJEG_1266_MONOMER or MetaCyc_GJEG_1431_MONOMER or MetaCyc_GJEG_1717_MONOMER

439. MNXR64020_i, EC 2.3.1.41
   a cis-delta11-3-oxo-C30:1-[acp] + CO(2) + holo-[acyl-carrier protein] <-> a cis-delta9-C28:1-[acp] + a malonyl-[acp]  (intracellular)
   Genes: MetaCyc_GJEG_33_MONOMER or MetaCyc_GJEG_1265_MONOMER or MetaCyc_GJEG_1266_MONOMER or MetaCyc_GJEG_1431_MONOMER or MetaCyc_GJEG_1717_MONOMER

440. MNXR64045_i, EC 2.3.1.41
   a cis-delta5-C24:1-[acp] + a malonyl-[acp] <-> a cis-delta7-3-oxo-C26:1-[acp] + CO(2) + holo-[acyl-carrier protein]  (intracellular)
   Genes: MetaCyc_GJEG_33_MONOMER or MetaCyc_GJEG_1265_MONOMER or MetaCyc_GJEG_1266_MONOMER or MetaCyc_GJEG_1431_MONOMER or MetaCyc_GJEG_1717_MONOMER

441. MNXR64034_i, EC 2.3.1.41
   a cis-delta11-C30:1-[acp] + a malonyl-[acp] <-> a cis-delta13-3-oxo-C32:1-[acp] + CO(2) + holo-[acyl-carrier protein]  (intracellular)
   Genes: MetaCyc_GJEG_33_MONOMER or MetaCyc_GJEG_1265_MONOMER or MetaCyc_GJEG_1266_MONOMER or MetaCyc_GJEG_1431_MONOMER or MetaCyc_GJEG_1717_MONOMER

442. MNXR64047_i, EC 2.3.1.41
   a cis-delta13-C32:1-[acp] + a malonyl-[acp] <-> a cis-delta15-3-oxo-C34:1-[acp] + CO(2) + holo-[acyl-carrier protein]  (intracellular)
   Genes: MetaCyc_GJEG_33_MONOMER or MetaCyc_GJEG_1265_MONOMER or MetaCyc_GJEG_1266_MONOMER or MetaCyc_GJEG_1431_MONOMER or MetaCyc_GJEG_1717_MONOMER

443. MNXR64038_i, EC 2.3.1.41
   a cis-docos-3-enoyl-[acp] + a malonyl-[acp] <-> a cis-delta5-3-oxo-C24:1-[acp] + CO(2) + holo-[acyl-carrier protein]  (intracellular)
   Genes: MetaCyc_GJEG_33_MONOMER or MetaCyc_GJEG_1265_MONOMER or MetaCyc_GJEG_1266_MONOMER or MetaCyc_GJEG_1431_MONOMER or MetaCyc_GJEG_1717_MONOMER

444. MNXR61508_i, EC 2.3.1.41
   CO(2) + a 3-oxoacyl-[acp] + holo-[acyl-carrier protein] <-> a malonyl-[acp] + acyl-[acyl-carrier protein]  (intracellular)
   Genes: MetaCyc_GJEG_33_MONOMER or MetaCyc_GJEG_1265_MONOMER or MetaCyc_GJEG_1266_MONOMER or MetaCyc_GJEG_1431_MONOMER or MetaCyc_GJEG_1717_MONOMER

445. Acyl-[acyl-carrier protein]:NADP+ oxidoreductase (MNXR56664_i), EC 1.3.1.10, 1.3.1.39
   H(+) + a trans-2-enoyl-[acyl-carrier protein] + NADPH <-> NADP(+) + acyl-[acyl-carrier protein]  (intracellular)
   Genes: MetaCyc_GJEG_32_MONOMER
   KEGG R01404

446. Secondary alcohol:NADP+ oxidoreductase (MNXR7089_i), EC 1.1.1.184
   H(+) + NADPH + ketone <-> a secondary alcohol + NADP(+)  (intracellular)
   Genes: MetaCyc_GJEG_639_MONOMER or MetaCyc_GJEG_2711_MONOMER
   KEGG R03557

447. MNXR37828_i, EC 1.14.13.-
   3 H(+) + NADP(+) + divinyl protochlorophyllide a <-> NADPH + 131-oxo-magnesium-protoporphyrin IX 13-monomethyl ester  (intracellular)

448. MNXR37827_i, EC 1.14.13.-
   3 H(+) + NADP(+) + 131-oxo-magnesium-protoporphyrin IX 13-monomethyl ester <-> NADPH + 131-hydroxy-magnesium-protoporphyrin IX 13-monomethyl ester  (intracellular)

449. MNXR52397_i, EC 1.14.13.-
   H2O + NADPH + magnesium-protoporphyrin IX 13-monomethyl ester <-> 3 H(+) + NADP(+) + 131-hydroxy-magnesium-protoporphyrin IX 13-monomethyl ester  (intracellular)

450. MNXR5632_i, EC 1.1.1.-, 1.1.1.42
   H(+) + oxalatosuccinate(3-) + NADPH <-> D-threo-isocitrate(3-) + NADP(+)  (intracellular)

451. MNXR444_i, EC 4.2.1.3
   H2O + cis-aconitate(3-) <-> D-threo-isocitrate(3-)  (intracellular)
   Genes: MetaCyc_GJEG_329_MONOMER

452. RXN-14047
   citrate <-> D-threo-isocitrate(3-)  (intracellular)
   Genes: MetaCyc_GJEG_329_MONOMER

453. MNXR3069_i, EC 1.1.1.42
   D-threo-isocitrate(3-) + NADP(+) <-> CO(2) + 2-oxoglutarate + NADPH  (intracellular)
   Genes: MetaCyc_GJEG_2845_MONOMER

454. MNXR61480_i, EC 1.2.7.3
   CO(2) + 2 reduced ferredoxin + succinyl-CoA <-> CoA + 2 oxidized ferredoxin + 2-oxoglutarate  (intracellular)

455. 3-(indol-3-yl)pyruvate:ferredoxin oxidoreductase (decarboxylating,CoA-indole-acetylating) (MNXR8401_i), EC 1.2.7.8
   CO(2) + reduced ferredoxin + indol-3-ylacetyl-CoA(4-) <-> CoA + oxidized ferredoxin + 3-(indol-3-yl)pyruvate  (intracellular)
   Genes: MetaCyc_GJEG_1778_MONOMER
   KEGG R07161

456. R09094 (MNXR55423_i)
   H(+) + formate <-> CO(2) + H2  (intracellular)
   KEGG R09094

457. MNXR63219_i
   H(+) + a 2(R)-hydroperoxy fatty acid <-> CO(2) + H2O + fatty aldehyde  (intracellular)

458. MNXR64061_i, EC 6.4.1.3
   H(+) + 2-carboxyl-cerotoyl-CoA <-> hexacosanoyl-CoA + CO(2)  (intracellular)
   Genes: MetaCyc_GJEG_1425_MONOMER or MetaCyc_GJEG_1634_MONOMER

459. MNXR62640_i, EC 2.5.1.3
   2 H(+) + 2-Methyl-4-amino-5-hydroxymethylpyrimidine diphosphate + 2-(2-carboxy-4-methylthiazol-5-yl)ethyl phosphate <-> diphosphate(3-) + CO(2) + thiamine(1+) monophosphate(2-)  (intracellular)
   Genes: MetaCyc_GJEG_2516_MONOMER

460. MNXR24053_i
   CO(2) + Cl(-) + protoanemonin <-> (2-chloro-5-oxo-2,5-dihydro-2-furyl)acetate  (intracellular)

461. MNXR13050_i
   H2O + (2-chloro-5-oxo-2,5-dihydro-2-furyl)acetate <-> 2 H(+) + Cl(-) + maleylacetate  (intracellular)

462. chloride:hydrogen-peroxide oxidoreductase (MNXR56638_i), EC 1.11.1.10, 1.11.1.-
   2 H2O + chloride salt <-> H(+) + hydrogen peroxide + A + Cl(-)  (intracellular)
   Genes: MetaCyc_GJEG_2250_MONOMER
   KEGG R00052

463. MNXR61712_i, EC 3.2.1.52
   an N-acetyl-β-D-hexosaminide + H2O <-> an N-acetyl-β-D-hexosamine + A  (intracellular)
   Genes: MetaCyc_GJEG_1840_MONOMER

464. MNXR63935_i, EC 2.5.1.75
   Dimethylallyl diphosphate + polynucleotide <-> diphosphate(3-) + a tRNA containing N6-dimethylallyladenosine  (intracellular)
   Genes: MetaCyc_GJEG_2388_MONOMER

465. MNXR63945_i, EC 3.1.7.2
   H(+) + diphosphate(3-) + GTP <-> H(+) + guanosine 3'-diphosphate 5'-triphosphate + H2O  (intracellular)
   Genes: MetaCyc_GJEG_2374_MONOMER

466. MNXR63196_i, EC 6.3.4.19
   2 H(+) + diphosphate(3-) + AMP + a [tRNAIle2]-2-lysidine34 <-> a [tRNAIle2]-cytidine34 + ATP + L-lysinium(1+)  (intracellular)
   Genes: MetaCyc_GJEG_2761_MONOMER

467. MNXR62071_i, EC 2.7.7.19
   ATP + messenger RNA <-> diphosphate(3-) + messenger RNA  (intracellular)
   Genes: MetaCyc_GJEG_2671_MONOMER

468. MNXR63715_i, EC 2.5.1.39
   4-hydroxybenzoate + all-trans-Heptaprenyl diphosphate <-> diphosphate(3-) + 3-heptaprenyl-4-hydroxybenzoate  (intracellular)
   Genes: MetaCyc_GJEG_2611_MONOMER

469. MNXR56197_i, EC 2.5.1.39
   H(+) + diphosphate(3-) + 3-decaprenyl-4-hydroxybenzoate <-> 4-hydroxybenzoate + all-trans-decaprenyl diphosphate  (intracellular)
   Genes: MetaCyc_GJEG_2611_MONOMER

470. MNXR21421_i, EC 2.5.1.39
   4-hydroxybenzoate + a polyisoprenyl diphosphate <-> diphosphate(3-) + a 4-hydroxy-3-polyprenylbenzoate  (intracellular)
   Genes: MetaCyc_GJEG_2611_MONOMER

471. MNXR21418_i, EC 2.7.7.80
   a carboxy-adenylated small subunit of molybdopterin synthase + diphosphate(3-) <-> a small subunit of molybdopterin synthase + ATP  (intracellular)

472. MNXR63500_i, EC 2.8.1.12
   2 a small subunit of molybdopterin synthase + molybdopterin(3-) <-> 2 a thiocarboxylated small subunit of molybdopterin synthase + precursor Z + H2O  (intracellular)
   Genes: MetaCyc_GJEG_2572_MONOMER

473. MNXR22178_i, EC 2.8.1.11
   a carboxy-adenylated small subunit of molybdopterin synthase + an [L-cysteine desulfurase]-S-sulfanyl-L-cysteine <-> a thiocarboxylated small subunit of molybdopterin synthase + AMP + an L-cysteine desulfurase  (intracellular)

474. MNXR22265_i
   AMP + an L-cysteine desulfurase + a thiocarboxy-adenylated-[ThiS-Protein] <-> an [L-cysteine desulfurase]-S-sulfanyl-L-cysteine + a carboxy-adenylated-[ThiS sulfur-carrier protein]  (intracellular)

475. MNXR24160_i, EC 2.8.1.7
   L-cysteine zwitterion + an L-cysteine desulfurase <-> L-alanine zwitterion + an [L-cysteine desulfurase]-S-sulfanyl-L-cysteine  (intracellular)
   Genes: MetaCyc_GJEG_1695_MONOMER or MetaCyc_GJEG_1692_MONOMER or MetaCyc_GJEG_1696_MONOMER

476. MNXR49618_i
   an L-cysteine desulfurase + S-sulfanyl-[acceptor] <-> an [L-cysteine desulfurase]-S-sulfanyl-L-cysteine + a sulfur acceptor  (intracellular)
   Genes: MetaCyc_GJEG_1695_MONOMER or MetaCyc_GJEG_1692_MONOMER or MetaCyc_GJEG_1696_MONOMER

477. MNXR62633_i, EC 2.8.1.7
   H(+) + L-cysteine zwitterion + a sulfur acceptor <-> L-alanine zwitterion + S-sulfanyl-[acceptor]  (intracellular)
   Genes: MetaCyc_GJEG_1695_MONOMER or MetaCyc_GJEG_1692_MONOMER or MetaCyc_GJEG_1696_MONOMER

478. MNXR49040_i, EC 2.8.1.6
   H(+) + biotin + 2 5'-deoxyadenosine + 2 L-methionine zwitterion + an unsulfurated sulfur acceptor <-> dethiobiotin(1-) + 2 S-adenosyl-L-methionine + S-sulfanyl-[acceptor]  (intracellular)
   Genes: MetaCyc_GJEG_247_MONOMER

479. MNXR49860_i, EC 2.8.1.-
   H(+) + S-adenosyl-L-homocysteine + 5'-deoxyadenosine + L-methionine zwitterion + an unsulfurated sulfur acceptor + 2-methylthio-N-6-isopentyl adenosine-37 tRNA <-> 2 S-adenosyl-L-methionine + N-6-isopentyl adenosine-37 tRNA + S-sulfanyl-[acceptor]  (intracellular)
   Genes: MetaCyc_GJEG_14_MONOMER

480. MNXR23718_i, EC 2.1.1.64
   H(+) + ubiquinol-7 + S-adenosyl-L-homocysteine <-> S-adenosyl-L-methionine + 3-demethylubiquinol-7  (intracellular)

481. MNXR35271_i, EC 2.1.1.64
   H(+) + S-adenosyl-L-homocysteine + ubiquinol-9 <-> S-adenosyl-L-methionine + 3-demethylubiquinol-9  (intracellular)

482. MNXR13760_i, EC 2.1.1.64
   H(+) + S-adenosyl-L-homocysteine + ubiquinol-6 <-> S-adenosyl-L-methionine + 3-demethylubiquinol-6  (intracellular)
   Genes: MetaCyc_GJEG_388_MONOMER

483. MNXR19361_i, EC 2.1.1.77
   H(+) + S-adenosyl-L-homocysteine + a protein L-β-isoaspartate α-methyl ester <-> S-adenosyl-L-methionine + a [protein]-L-β-isoaspartate  (intracellular)
   Genes: MetaCyc_GJEG_1806_MONOMER or MetaCyc_GJEG_1813_MONOMER

484. MNXR710_i, EC 2.1.1.163
   H(+) + S-adenosyl-L-homocysteine + menaquinol-8 <-> S-adenosyl-L-methionine + 2-demethylmenaquinol-8  (intracellular)
   Genes: MetaCyc_GJEG_41_MONOMER